FUCDEGRA-NP in an organism or community that the file does not name
Subsystem of BT (cumbof/muODE), a genome-scale metabolic model of an organism or community that the file does not name. It holds 4 reactions and 1 gene.

- NAD + 1,2-Ethanediol <=> H+ + NADH + Glycolaldehyde in the cytosol. 1,2-Ethanediol:NAD+ oxidoreductase (EC 1.1.1.77), encoded by CP092641_1_1662. KEGG R01781; MetaNetX MNXR107167.
- NAD + 1,2-Propanediol <=> H+ + NADH + L-Lactaldehyde in the cytosol. Propane-1,2-diol:NAD+ oxidoreductase (EC 1.1.1.77), encoded by CP092641_1_1662. KEGG R02257; MetaNetX MNXR107413.
- NAD + (2S)-propane-1,2-diol <=> H+ + NADH + L-Lactaldehyde in the cytosol. (S)-Propane-1,2-diol:NAD+ oxidoreductase (EC 1.1.1.77), encoded by CP092641_1_1662.
- NAD + (R)-1,2-Propanediol <=> H+ + NADH + D-Lactaldehyde in the cytosol. (R)-Propane-1,2-diol:NAD+ oxidoreductase (EC 1.1.1.77), encoded by CP092641_1_1662. KEGG R03080; MetaNetX MNXR95713.